Cardiolipin Biosynthesis CL(8:0/14:0/19:0/a-21:0) (SMP0230267)

Organism: Homo sapiens
Category: Metabolite Pathway / Metabolic

Summary
Cardiolipin (CL) is an important component of the inner mitochondrial membrane where it constitutes about 20% of the total lipid composition. It is essential for the optimal function of numerous enzymes that are involved in mitochondrial energy metabolism (Wikipedia). Cardiolipin biosynthesis occurs mainly in the mitochondria, but there also exists an alternative synthesis route for CDP-diacylglycerol that takes place in the endoplasmic reticulum. This second route may supplement this pathway. All membrane-localized enzymes are coloured dark green in the image. First, dihydroxyacetone phosphate (or glycerone phosphate) from glycolysis is used by the cytosolic enzyme glycerol-3-phosphate dehydrogenase [NAD(+)] to synthesize sn-glycerol 3-phosphate. Second, the mitochondrial outer membrane enzyme glycerol-3-phosphate acyltransferase esterifies an acyl-group to the sn-1 position of sn-glycerol 3-phosphate to form 1-acyl-sn-glycerol 3-phosphate (lysophosphatidic acid or LPA). Third, the enzyme 1-acyl-sn-glycerol-3-phosphate acyltransferase converts LPA into phosphatidic acid (PA or 1,2-diacyl-sn-glycerol 3-phosphate) by esterifying an acyl-group to the sn-2 position of the glycerol backbone. PA is then transferred to the inner mitochondrial membrane to continue cardiolipin synthesis. Fourth, magnesium-dependent phosphatidate cytidylyltransferase catalyzes the conversion of PA into CDP-diacylglycerol. Fifth, CDP-diacylglycerol--glycerol-3-phosphate 3-phosphatidyltransferase synthesizes phosphatidylglycerophosphate (PGP). Sixth, phosphatidylglycerophosphatase and protein-tyrosine phosphatase dephosphorylates PGP to form phosphatidylglycerol (PG). Last, cardiolipin synthase catalyzes the synthesis of cardiolipin by transferring a phosphatidyl group from a second CDP-diacylglycerol to PG. It requires a divalent metal cation cofactor.

Reactions among these elements
1. Dihydroxyacetone phosphate + NADH => Glycerol 3-phosphate + NAD; catalysed by Glycerol-3-phosphate dehydrogenase [NAD(+)], cytoplasmic (GPD1)
2. Octanoyl-CoA + Glycerol 3-phosphate => Coenzyme A + LysoPA(8:0/0:0); catalysed by Glycerol-3-phosphate acyltransferase (GPAM)
3. LysoPA(8:0/0:0) + Tetradecanoyl-CoA  => Coenzyme A + PA(8:0/14:0); catalysed by 1-Acyl-sn-glycerol-3-phosphate acyltransferase epsilon

Proteins
Glycerol-3-phosphate dehydrogenase [NAD(+)], cytoplasmic (GPD1, P21695); 1-Acyl-sn-glycerol-3-phosphate acyltransferase epsilon (AGPAT5, Q9NUQ2); Phosphatidate cytidylyltransferase 2 (CDS2, O95674); CDP-diacylglycerol--glycerol-3-phosphate 3-phosphatidyltransferase, mitochondrial (PGS1, Q32NB8); Phosphatidylglycerophosphatase and protein-tyrosine phosphatase 1 (PTPMT1, Q8WUK0); Cardiolipin synthase (CRLS1, Q9UJA2); Glycerol-3-phosphate acyltransferase

Genes in the diagram
GPAM

Metabolites
Coenzyme A; Cytidine monophosphate; Cytidine triphosphate; Dihydroxyacetone phosphate; Glycerol 3-phosphate; Hydrogen Ion; LysoPA(8:0/0:0); NAD; NADH; Octanoyl-CoA; PA(8:0/14:0); PG(16:0/16:0); Phosphate; Pyrophosphate; Tetradecanoyl-CoA ; Water

References
PMID 16678169, PMID 21173190, PMID 22409430, PMID 18238778, PMID 24549054, PMID 7772607, PMID 14702039, PMID 17974005